Sulfur cycle - Rhodobacteraceae bacterium SC52
KEGG pathway faq01320
Organism: Rhodobacteraceae bacterium SC52 (Prokaryotes > Bacteria > Alphaproteobacteria > unclassified Paracoccaceae)
Genes are placed on KEGG's reference pathway by orthology. The organism may not use every step.
Only part of this genome's gene assignments is listed here.
Class: Pathway map

[Assimilatory sulfate reduction, sulfate => H2S (module M00176, partly present)]
1) Sulfate => Adenylyl sulfate. ATP + Sulfate <=> Diphosphate + Adenylyl sulfate (R00529, EC 2.7.7.4). Catalysed by sulfate adenylyltransferase: G5B39_18540.
2) Adenylyl sulfate => 3'-Phosphoadenylyl sulfate. Reaction R00509.
3) 3'-Phosphoadenylyl sulfate => Sulfite. Thioredoxin + 3'-Phosphoadenylyl sulfate <=> Thioredoxin disulfide + Sulfite + Adenosine 3',5'-bisphosphate (R02021, EC 1.8.4.8). Catalysed by phosphoadenosine phosphosulfate reductase: G5B39_09900.
4) Sulfite => Hydrogen sulfide. Hydrogen sulfide + 3 NADP+ + 3 H2O <=> Sulfite + 3 NADPH + 3 H+ (R00858, EC 1.8.1.2). Catalysed by sulfite reductase (NADPH) flavoprotein alpha-component: G5B39_17590; sulfite reductase (NADPH) hemoprotein beta-component: G5B39_09895.

[Further reactions]
  Thiosulfate => Sulfate. Thiosulfate + 5 H2O + 8 Ferricytochrome c <=> 2 Sulfate + 8 Ferrocytochrome c + 10 H+ (R10151). Catalysed by L-cysteine S-thiosulfotransferase: soxA (G5B39_08790); L-cysteine S-thiosulfotransferase: soxX (G5B39_08805); S-sulfosulfanyl-L-cysteine sulfohydrolase: soxB (G5B39_08785); sulfane dehydrogenase subunit SoxC: soxC (G5B39_08780); sulfur-oxidizing protein SoxY: soxY (G5B39_08800); sulfur-oxidizing protein SoxZ: soxZ (G5B39_08795); S-disulfanyl-L-cysteine oxidoreductase SoxD: G5B39_08775.
  Hydrogen sulfide => Sulfur. Hydrogen sulfide + 2 Ferricytochrome c <=> Sulfur + 2 Ferrocytochrome c + 2 H+ (R09499, EC 1.8.2.3). Catalysed by sulfide dehydrogenase [flavocytochrome c] flavoprotein chain: G5B39_08765.
  Hydrogen sulfide => L-Cysteine. O-Acetyl-L-serine + Hydrogen sulfide <=> L-Cysteine + Acetate (R00897, EC 2.5.1.47). Catalysed by cysteine synthase: G5B39_11640.
  Links S,S-Dimethyl-beta-propiothetin and Acrylic acid + Dimethyl sulfide. S,S-Dimethyl-beta-propiothetin <=> Dimethyl sulfide + Acrylic acid (R02574, EC 4.4.1.3). Catalysed by dimethylpropiothetin dethiomethylase: G5B39_15585.

[Modules complete in this genome]
  Cysteine biosynthesis, serine => cysteine (M00021)
  Sulfur oxidation, SOX system, thiosulfate => sulfate (M00595)
